A KEGG organism pathway
Organism: Aggregatibacter actinomycetemcomitans 624 (Prokaryotes > Bacteria > other Gammaproteobacteria > Aggregatibacter)
Genes are placed on KEGG's reference pathway by orthology. The organism may not use every step.

Reactions:
  UDP-N-acetyl-alpha-D-glucosamine => UDP-N-acetyl-3-(1-carboxyvinyl)-D-glucosamine. Phosphoenolpyruvate + UDP-N-acetyl-alpha-D-glucosamine <=> UDP-N-acetyl-3-(1-carboxyvinyl)-D-glucosamine + Orthophosphate (R00660, EC 2.5.1.7). Catalysed by UDP-N-acetylglucosamine 1-carboxyvinyltransferase: ACT75_02805.
  UDP-N-acetyl-3-(1-carboxyvinyl)-D-glucosamine => UDP-N-acetylmuramate. UDP-N-acetylmuramate + NAD+ <=> UDP-N-acetyl-3-(1-carboxyvinyl)-D-glucosamine + NADH + H+ (R03191, EC 1.3.1.98). Catalysed by UDP-N-acetylmuramate dehydrogenase: murB (ACT75_06420).
  UDP-N-acetylmuramate => UDP-N-acetylmuramoyl-L-alanine. ATP + UDP-N-acetylmuramate + L-Alanine <=> ADP + Orthophosphate + UDP-N-acetylmuramoyl-L-alanine (R03193, EC 6.3.2.8). Catalysed by UDP-N-acetylmuramate--alanine ligase: murC (ACT75_08080).
  UDP-N-acetylmuramoyl-L-alanine => UDP-N-acetylmuramoyl-L-alanyl-D-glutamate. ATP + UDP-N-acetylmuramoyl-L-alanine + D-Glutamate <=> ADP + Orthophosphate + UDP-N-acetylmuramoyl-L-alanyl-D-glutamate (R02783, EC 6.3.2.9). Catalysed by UDP-N-acetylmuramoylalanine--D-glutamate ligase: murD (ACT75_08095).
  UDP-N-acetylmuramoyl-L-alanyl-gamma-D-glutamyl-L-lysine + D-Alanyl-D-alanine => UDPMurNAc(oyl-L-Ala-D-gamma-Glu-L-Lys-D-Ala-D-Ala). ATP + UDP-N-acetylmuramoyl-L-alanyl-gamma-D-glutamyl-L-lysine + D-Alanyl-D-alanine <=> ADP + Orthophosphate + UDPMurNAc(oyl-L-Ala-D-gamma-Glu-L-Lys-D-Ala-D-Ala) (R04573, EC 6.3.2.10). Catalysed by UDP-N-acetylmuramoyl-tripeptide--D-alanyl-D-alanine ligase: murF (ACT75_08105).
  UDPMurNAc(oyl-L-Ala-D-gamma-Glu-L-Lys-D-Ala-D-Ala) + di-trans,poly-cis-Undecaprenyl phosphate => MurAc(oyl-L-Ala-D-gamma-Glu-L-Lys-D-Ala-D-Ala)-diphospho-undecaprenol. UDPMurNAc(oyl-L-Ala-D-gamma-Glu-L-Lys-D-Ala-D-Ala) + di-trans,poly-cis-Undecaprenyl phosphate <=> UMP + MurAc(oyl-L-Ala-D-gamma-Glu-L-Lys-D-Ala-D-Ala)-diphospho-undecaprenol (R05629, EC 2.7.8.13). Catalysed by phospho-N-acetylmuramoyl-pentapeptide-transferase: ACT75_08100.
  MurAc(oyl-L-Ala-D-gamma-Glu-L-Lys-D-Ala-D-Ala)-diphospho-undecaprenol => Undecaprenyl-diphospho-N-acetylmuramoyl-(N-acetylglucosamine)-L-alanyl-gamma-D-glutamyl-L-lysyl-D-alanyl-D-alanine. MurAc(oyl-L-Ala-D-gamma-Glu-L-Lys-D-Ala-D-Ala)-diphospho-undecaprenol + UDP-N-acetyl-alpha-D-glucosamine <=> Undecaprenyl-diphospho-N-acetylmuramoyl-(N-acetylglucosamine)-L-alanyl-gamma-D-glutamyl-L-lysyl-D-alanyl-D-alanine + UDP (R05662, EC 2.4.1.227). Catalysed by UDP-N-acetylglucosamine--N-acetylmuramyl-(pentapeptide) pyrophosphoryl-undecaprenol N-acetylglucosamine transferase: ACT75_08085.
  UDP-N-acetylmuramoyl-L-alanyl-D-glutamate => UDP-N-acetylmuramoyl-L-alanyl-gamma-D-glutamyl-meso-2,6-diaminopimelate. ATP + UDP-N-acetylmuramoyl-L-alanyl-D-glutamate + meso-2,6-Diaminoheptanedioate <=> ADP + Orthophosphate + UDP-N-acetylmuramoyl-L-alanyl-gamma-D-glutamyl-meso-2,6-diaminopimelate (R02788, EC 6.3.2.13). Catalysed by UDP-N-acetylmuramoyl-L-alanyl-D-glutamate--2,6-diaminopimelate ligase: murE (ACT75_08110).
  UDP-N-acetylmuramoyl-L-alanyl-gamma-D-glutamyl-meso-2,6-diaminopimelate + D-Alanyl-D-alanine => UDP-N-acetylmuramoyl-L-alanyl-D-glutamyl-6-carboxy-L-lysyl-D-alanyl-D-alanine. ATP + UDP-N-acetylmuramoyl-L-alanyl-gamma-D-glutamyl-meso-2,6-diaminopimelate + D-Alanyl-D-alanine <=> ADP + Orthophosphate + UDP-N-acetylmuramoyl-L-alanyl-D-glutamyl-6-carboxy-L-lysyl-D-alanyl-D-alanine (R04617, EC 6.3.2.10). Catalysed by UDP-N-acetylmuramoyl-tripeptide--D-alanyl-D-alanine ligase: murF.
  UDP-N-acetylmuramoyl-L-alanyl-D-glutamyl-6-carboxy-L-lysyl-D-alanyl-D-alanine + di-trans,poly-cis-Undecaprenyl phosphate => Undecaprenyl-diphospho-N-acetylmuramoyl-L-alanyl-D-glutamyl-meso-2,6-diaminopimeloyl-D-alanyl-D-alanine. UDP-N-acetylmuramoyl-L-alanyl-D-glutamyl-6-carboxy-L-lysyl-D-alanyl-D-alanine + di-trans,poly-cis-Undecaprenyl phosphate <=> UMP + Undecaprenyl-diphospho-N-acetylmuramoyl-L-alanyl-D-glutamyl-meso-2,6-diaminopimeloyl-D-alanyl-D-alanine (R05630, EC 2.7.8.13). Catalysed by phospho-N-acetylmuramoyl-pentapeptide-transferase: ACT75_08100.
  Undecaprenyl-diphospho-N-acetylmuramoyl-L-alanyl-D-glutamyl-meso-2,6-diaminopimeloyl-D-alanyl-D-alanine => Undecaprenyl-diphospho-N-acetylmuramoyl-(N-acetylglucosamine)-L-alanyl-D-glutamyl-meso-2,6-diaminopimeloyl-D-alanyl-D-alanine. Undecaprenyl-diphospho-N-acetylmuramoyl-L-alanyl-D-glutamyl-meso-2,6-diaminopimeloyl-D-alanyl-D-alanine + UDP-N-acetyl-alpha-D-glucosamine <=> Undecaprenyl-diphospho-N-acetylmuramoyl-(N-acetylglucosamine)-L-alanyl-D-glutamyl-meso-2,6-diaminopimeloyl-D-alanyl-D-alanine + UDP (R05032, EC 2.4.1.227). Catalysed by UDP-N-acetylglucosamine--N-acetylmuramyl-(pentapeptide) pyrophosphoryl-undecaprenol N-acetylglucosamine transferase: ACT75_08085.
  UDP-N-acetyl-3-(1-carboxyvinyl)-D-glucosamine => UDP-N-acetylmuramate. UDP-N-acetylmuramate + NADP+ <=> UDP-N-acetyl-3-(1-carboxyvinyl)-D-glucosamine + NADPH + H+ (R03192, EC 1.3.1.98). Catalysed by UDP-N-acetylmuramate dehydrogenase: murB.
  D-Alanine <=> D-Alanyl-D-alanine. ATP + 2 D-Alanine <=> ADP + Orthophosphate + D-Alanyl-D-alanine (R01150, EC 6.3.2.4). Catalysed by D-alanine-D-alanine ligase: ACT75_08075.
  trans,trans-Farnesyl diphosphate => di-trans,poly-cis-Undecaprenyl diphosphate. trans,trans-Farnesyl diphosphate + 8 Isopentenyl diphosphate <=> di-trans,poly-cis-Undecaprenyl diphosphate + 8 Diphosphate (R06447, EC 2.5.1.31). Catalysed by undecaprenyl diphosphate synthase: ACT75_04715.

Other genes on the map:
  ACT75_07905: monofunctional biosynthetic peptidoglycan transglycosylase [K03814; EC 2.4.99.28]
  ACT75_05450: penicillin-binding protein [K05366; EC 2.4.99.28, 3.4.16.4]
  mrcB (ACT75_01500): penicillin-binding protein 1B [K05365; EC 2.4.99.28, 3.4.16.4]
  ACT75_02470: penicillin-binding protein 1C [K05367; EC 2.4.99.28]
  ACT75_05890: penicillin-binding protein 2 [K05515; EC 3.4.16.4]
  ACT75_08115: peptidoglycan synthase [K03587; EC 3.4.16.4]
  ACT75_05905: D-alanyl-D-alanine carboxypeptidase [K07258; EC 3.4.16.4]
  ACT75_10270: D-alanyl-D-alanine carboxypeptidase [K07259; EC 3.4.16.4, 3.4.21.-]

This pathway is Peptidoglycan biosynthesis - Aggregatibacter actinomycetemcomitans 624.
KEGG pathway aact00550
Class: Metabolism > Glycan biosynthesis and metabolism
